One subsystem of Gut microbiome atlas model msp_0005, a genome-scale metabolic model of Escherichia coli (metagenomic species pangenome msp_0005): 24 reactions.
The model file names no subsystems; reactions are grouped by the subsystem or pathway that their identifiers have in BiGG, VMH, KEGG or MetaCyc, so a group may be only a fragment of its pathway.

1. Acetylcholine aectylhydrolase, EC 3.1.1.7
   H2O + Acetylcholine → Acetate + H+ + Choline  (cytosol)

2. sn-Glycero-3-phosphocholine glycerophosphohydrolase, EC 3.1.4.2, 3.1.4.46
   H2O + Glycerophosphocholine → Glycerol-3-phosphate + Choline  (cytosol)

3. sn-Glycerol-3-phosphate:(acceptor) 2-oxidoreductase, EC 1.1.99.5
   FAD + Glycerol-3-phosphate ⇌ Glycerone-phosphate + FADH2  (cytosol)

4. sn-Glycerol-3-phosphate:NAD+ 2-oxidoreductase, EC 1.1.1.8, 1.1.1.94, 1.1.1.261
   NADH + H+ + Glycerone-phosphate → NAD + Glycerol-3-phosphate  (cytosol)

5. CTP:sn-glycerol-3-phosphate cytidylyltransferase, EC 2.7.7.39
   CTP + Glycerol-3-phosphate ⇌ PPi + CDPglycerol  (cytosol)

6. CDPglycerol phosphoglycerohydrolase, EC 3.6.1.16
   H2O + CDPglycerol → CMP + Glycerol-3-phosphate  (cytosol)

7. CDPdiacylglycerol:sn-glycerol-3-phosphate 3-phosphatidyltransferase, EC 2.7.8.5
   Glycerol-3-phosphate + CDP-diacylglycerol → CMP + Phosphatidylglycerophosphate  (cytosol)

8. Phosphatidylglycerophosphate phosphohydrolase, EC 3.1.3.27
   H2O + Phosphatidylglycerophosphate → Phosphate + H+ + Phosphatidylglycerol  (cytosol)

9. Phosphatidylglycerol cholinephosphohydrolase, EC 3.1.4.3
   H2O + Phosphatidylglycerol → Glycerol-3-phosphate + 1,2-Diacyl-sn-glycerol  (cytosol)

10. rxn06081, EC 2.7.8.-
   CDP-diacylglycerol + Phosphatidylglycerol → CMP + Cardiolipin  (cytosol)

11. cardiolipin synthase, EC 2.7.8.-
   2 Phosphatidylglycerol ⇌ Glycerol + Cardiolipin  (cytosol)

12. sn-Glycerol-3-phosphate:NADP+ 2-oxidoreductase, EC 1.1.1.261, 1.1.1.94
   NADPH + H+ + Glycerone-phosphate → NADP + Glycerol-3-phosphate  (cytosol)

13. sn-Glycero-3-phosphoethanolamine glycerophosphohydrolase, EC 3.1.4.2, 3.1.4.46
   H2O + Glycerophosphoethanolamine → Glycerol-3-phosphate + Aminoethanol  (cytosol)

14. Ethanolamine ammonia-lyase, EC 4.3.1.7
   Aminoethanol → NH3 + Acetaldehyde  (cytosol)

15. ATP:ethanolamine O-phosphotransferase, EC 2.7.1.82
   ATP + Aminoethanol → ADP + Phosphoethanolamine  (cytosol)

16. Phosphatidylcholine cholinephosphohydrolase, EC 3.1.4.3
   H2O + Lecithin → Phosphocholine + 1,2-Diacyl-sn-glycerol  (cytosol)

17. CTP:choline-phosphate cytidylyltransferase, EC 2.7.7.15
   CTP + Phosphocholine ⇌ PPi + CDPcholine  (cytosol)

18. CTP:phosphatidate cytidyltransferase, EC 2.7.7.41
   CTP + 1,2-diacyl-sn-glycerol 3-phosphate ⇌ PPi + CDP-diacylglycerol  (cytosol)

19. Phsophatidyl-L-serine carboxy-lyase, EC 4.1.1.65
   H+ + ps_BS → CO2 + Phosphatidylethanolamine  (cytosol)

20. Phosphatidylethanolamine cholinephosphohydrolase, EC 3.1.4.3
   H2O + H+ + Phosphatidylethanolamine → Phosphoethanolamine + 1,2-Diacyl-sn-glycerol  (cytosol)

21. S-Adenosyl-L-methionine:phosphatidylethanolamine N-methyltransferase, EC 2.1.1.17
   S-Adenosyl-L-methionine + Phosphatidylethanolamine → S-Adenosyl-homocysteine + H+ + Phosphatidyl-N-methylethanolamine  (cytosol)

22. S-Adenosyl-L-methionine:phosphatidyl-N-methylethanolamine, EC 2.1.1.71
   S-Adenosyl-homocysteine + H+ + Lecithin → S-Adenosyl-L-methionine + Phosphatidyl-N-dimethylethanolamine  (cytosol)

23. S-Adenosyl-L-methionine:phosphatidyl-N-methylethanolamine, EC 2.1.1.71
   S-Adenosyl-L-methionine + Phosphatidyl-N-methylethanolamine ⇌ S-Adenosyl-homocysteine + Phosphatidyl-N-dimethylethanolamine  (cytosol)

24. rxn06233, EC 1.1.1.101
   NADPH + H+ + Acylglycerone phosphate → NADP + 1-Acyl-sn-glycerol 3-phosphate  (cytosol)

Subsystem: Glycerophospholipid metabolism